Alternate Carbon Metabolism in an organism or community that the file does not name
Subsystem of SRR9220259.asm1 (Gibbons-Lab/2021_microbiome_course_data), a genome-scale metabolic model of an organism or community that the file does not name. It holds 208 reactions and 239 genes.
The model file names no subsystems; reactions are grouped by the subsystem or pathway that their identifiers have in BiGG, VMH, KEGG or MetaCyc, so a group may be only a fragment of its pathway.

- (S)-Propane-1,2-diol [extracellular space] <-> (S)-Propane-1,2-diol [cytosol]. S-Propane-1,2-diol facilitated transport, encoded by k141_7_29.
- H+ + L-Lactaldehyde + Nicotinamide adenine dinucleotide - reduced <-> (S)-Propane-1,2-diol + Nicotinamide adenine dinucleotide in the cytosol. Lacaldehyde reductase (S-propane-1,2-diol forming) (EC 1.1.1.77), encoded by k141_197_15 or k141_220_77.
- 3-Hydroxypropanal + H+ + Nicotinamide adenine dinucleotide phosphate - reduced <-> 1,3-Propanediol + Nicotinamide adenine dinucleotide phosphate in the cytosol. 1,3-propanediol dehydrogenase, encoded by k141_91_23.
- 2-Dehydro-D-gluconate + H+ + Nicotinamide adenine dinucleotide - reduced -> D-Gluconate + Nicotinamide adenine dinucleotide in the cytosol. 2-dehydro-D-gluconate reductase (NADH), encoded by k141_97_17.
- D-Gluconate + Nicotinamide adenine dinucleotide <-> 5-Dehydro-D-gluconate + H+ + Nicotinamide adenine dinucleotide - reduced in the cytosol. 5-keto-D-gluconate 5-reductase, encoded by k141_220_31 or k141_43_121.
- 5-Dehydro-D-gluconate + H+ + Nicotinamide adenine dinucleotide phosphate - reduced -> D-Gluconate + Nicotinamide adenine dinucleotide phosphate in the cytosol. 5-dehydro-D-gluconate reductase (EC 1.1.1.69), encoded by k141_220_31 or k141_43_121.
- ATP + D-Gluconate -> 6-Phospho-D-gluconate + ADP + H+ in the cytosol. Gluconokinase (EC 2.7.1.12), encoded by k141_124_97 or k141_43_123 or k141_97_4.
- 6-Phospho-D-gluconate + H2O -> D-Gluconate + Phosphate in the cytosol. Phosphogluconate phosphatase, encoded by k141_213_32 or k141_43_34.
- 5-Dehydro-D-gluconate + H+ + Nicotinamide adenine dinucleotide - reduced <-> L-Idonate + Nicotinamide adenine dinucleotide in the cytosol. L-idonate 5-dehydrogenase (EC 1.1.1.264, 1.1.1.366), no gene assigned.
- 2-Dehydro-D-gluconate + H+ + Nicotinamide adenine dinucleotide phosphate - reduced -> D-Gluconate + Nicotinamide adenine dinucleotide phosphate in the cytosol. 2-dehydro-D-gluconate reductase (NADPH) (EC 1.1.1.215), encoded by k141_97_17.
- 2-Hydroxyhepta-2-4-dienedioate + H2O -> 2,4-Dihydroxyhept-2-enedioate in the cytosol. 2hh24dd hydratase, encoded by k141_197_9.
- 2,4-Dihydroxyhept-2-enedioate -> Pyruvate + Succinic semialdehyde in the cytosol. 2,4-dihydroxyhept-2-ene-1,7-dioic acid aldolase (EC 4.1.2.52), encoded by k141_96_60.
- 2-Dehydro-3-deoxy-D-galactonate 6-phosphate <-> Glyceraldehyde 3-phosphate + Pyruvate in the cytosol. 2-dehydro-3-deoxy-6-phosphogalactonate aldolase (EC 4.1.2.21, 4.1.2.55), encoded by k141_214_16.
- Glyceraldehyde 3-phosphate + H2O -> D-Glyceraldehyde + Phosphate in the cytosol. Glyceraldehyde-3-phosphate phosphatase, encoded by k141_41_35.
- D-Glyceraldehyde + H+ + Nicotinamide adenine dinucleotide - reduced <-> Glycerol + Nicotinamide adenine dinucleotide in the cytosol. Alcohol dehydrogenase (glycerol) (EC 1.1.1.21, 1.1.1.72), encoded by k141_111_22 or k141_13_48 or k141_192_11 or k141_192_13 or k141_197_15 or k141_221_10 or k141_232_24 or k141_91_23.
- Glycerol + Nicotinamide adenine dinucleotide -> Dihydroxyacetone + H+ + Nicotinamide adenine dinucleotide - reduced in the cytosol. Glycerol dehydrogenase (EC 1.1.1.6), encoded by k141_124_168 or k141_174_28 or k141_7_51.
- Dihydroxyacetone + Phosphoenolpyruvate -> Dihydroxyacetone phosphate + Pyruvate in the cytosol. Dihydroxyacetone phosphotransferase (EC 2.7.1.121), encoded by (k141_65_16 and k141_65_17) or (k141_254_14 and k141_65_16 and k141_65_17) or (k141_254_13 and k141_254_14 and k141_65_16 and k141_65_17 and k141_65_18).
- Dihydroxyacetone phosphate + H2O -> Dihydroxyacetone + Phosphate in the cytosol. Alkaline phosphatase (EC 3.1.3.1, 3.1.3.2), encoded by k141_197_35 or k141_43_34.
- L-Fuculose 1-phosphate <-> Dihydroxyacetone phosphate + L-Lactaldehyde in the cytosol. L-fuculose 1-phosphate aldolase (EC 4.1.2.17), encoded by k141_220_76 or k141_35_6 or k141_43_81.
- Glycerol 3-phosphate + Nicotinamide adenine dinucleotide phosphate <-> Dihydroxyacetone phosphate + H+ + Nicotinamide adenine dinucleotide phosphate - reduced in the cytosol. Glycerol-3-phosphate dehydrogenase (NADP) (EC 1.1.1.94), encoded by k141_256_55.
- L-Rhamnulose 1-phosphate <-> Dihydroxyacetone phosphate + L-Lactaldehyde in the cytosol. Rhamnulose-1-phosphate aldolase (EC 4.1.2.19), encoded by k141_7_3 or k141_7_5.
- D-Tagatose 1,6-biphosphate <-> Dihydroxyacetone phosphate + Glyceraldehyde 3-phosphate in the cytosol. Tagatose-bisphosphate aldolase (EC 4.1.2.40), encoded by k141_80_41 or (k141_111_13 and k141_207_2) or (k141_111_13 and k141_80_34) or (k141_207_2 and k141_207_3) or (k141_80_34 and k141_80_41).
- H2O + L-Lactaldehyde + Nicotinamide adenine dinucleotide -> 2 H+ + L-Lactate + Nicotinamide adenine dinucleotide - reduced in the cytosol. Lactaldehyde dehydrogenase (EC 1.2.1.22), encoded by k141_192_13 or k141_216_51 or k141_254_43 or k141_3_9.
- H+ + L-Lactaldehyde + Nicotinamide adenine dinucleotide phosphate - reduced -> (S)-Propane-1,2-diol + Nicotinamide adenine dinucleotide phosphate in the cytosol. Lacaldehyde reductase (S-propane-1,2-diol forming), encoded by k141_208_5.
- Methylisocitrate <-> Pyruvate + Succinate in the cytosol. Methylisocitrate lyase (EC 4.1.3.30), encoded by k141_77_13.
- 3-Methylbutanoic acid + Succinyl-CoA <-> Isovaleryl-CoA + Succinate in the cytosol. 3-oxoacid CoA-transferase (Succinyl-CoA: 3-methylbutanoate), encoded by k141_75_4.
- Flavin adenine dinucleotide oxidized + Isovaleryl-CoA <-> 3-Methylbut-2-enoyl-CoA + Flavin adenine dinucleotide reduced in the cytosol. 3-Methylbutanoyl-CoA:(acceptor) 2,3-oxidoreductase (EC 1.3.8.4, 1.3.8.7, 1.3.99.10), encoded by k141_255_72.
- Propanoyl-CoA + Succinate -> Propionate (n-C3:0) + Succinyl-CoA in the cytosol. Propanoyl-CoA: succinate CoA-transferase (EC 2.8.3.1), encoded by k141_75_4.
- ATP + Coenzyme A + Propionate (n-C3:0) -> ADP + Phosphate + Propanoyl-CoA in the cytosol. Acetate-CoA ligase (ADP-forming) (EC 6.2.1.13), encoded by k141_35_135.
- H2O + Oxaloacetate + Propanoyl-CoA -> 2-Methylcitrate + Coenzyme A + H+ in the cytosol. 2-methylcitrate synthase (EC 2.3.3.5), encoded by k141_190_167.
- 2-Methylcitrate -> Cis-2-Methylaconitate + H2O in the cytosol. 2-methylcitrate dehydratase (EC 4.2.1.79), no gene assigned.
- Cis-2-Methylaconitate + H2O <-> Methylisocitrate in the cytosol. 2-methylisocitrate dehydratase (EC 4.2.1.99), encoded by k141_190_110 or k141_203_19 or k141_216_22.
- Nicotinamide adenine dinucleotide phosphate + Propanoyl-CoA <-> H+ + Nicotinamide adenine dinucleotide phosphate - reduced + Propenoyl-CoA in the cytosol. Propanoyl-CoA:NADP+ 2-oxidoreductase (EC 1.3.1.-, 1.3.1.84), encoded by k141_111_22.
- Phosphate + Propanoyl-CoA -> Coenzyme A + Propanoyl phosphate in the cytosol. Phosphate acetyltransferase (EC 2.3.1.222, 2.3.1.8), encoded by k141_96_110 or k141_99_4.
- ADP + Propanoyl phosphate <-> ATP + Propionate (n-C3:0) in the cytosol. Propionate kinase (EC 2.7.2.15), encoded by k141_202_31 or k141_80_20 or k141_96_109.
- Succinyl-CoA -> (S)-Methylmalonyl-CoA in the cytosol. Methylmalonyl-CoA mutase, encoded by k141_75_7.
- H+ + (S)-Methylmalonyl-CoA -> CO2 + Propanoyl-CoA in the cytosol. Methylmalonyl-CoA decarboxylase (EC 4.1.1.41, 4.1.1.9), encoded by k141_75_5.
- (R)-Methylmalonyl-CoA <-> (S)-Methylmalonyl-CoA in the cytosol. Methylmalonyl-CoA epimerase (EC 5.1.99.1), no gene assigned.
- Succinyl-CoA -> (R)-Methylmalonyl-CoA in the cytosol. Methylmalonyl-CoA mutase (EC 5.4.99.2), encoded by k141_75_7.
- ATP + Glycerol -> ADP + Glycerol 3-phosphate + H+ in the cytosol. Glycerol kinase (EC 2.7.1.30), encoded by k141_220_73 or k141_43_123 or k141_7_28.
- Glycerol 3-phosphate + H2O -> Glycerol + Phosphate in the cytosol. Glycerol-3-phosphatase (EC 3.1.3.2, 3.1.3.21), encoded by k141_190_57 or k141_219_29 or k141_96_106.
- 3-hydroxycinnamic acid + H+ + Nicotinamide adenine dinucleotide - reduced + O2 -> 2,3-dihydroxicinnamic acid + H2O + Nicotinamide adenine dinucleotide in the cytosol. 3-hydroxycinnamate hydroxylase (EC 1.14.13.127), encoded by k141_197_6.
- 2,3-dihydroxicinnamic acid + O2 -> H+ + 2-hydroxy-6-ketononatrienedioate in the cytosol. 2,3-dihydroxycinnamate 1,2-dioxygenase (EC 1.13.11.16), encoded by k141_197_7.
- H2O + 2-hydroxy-6-ketononatrienedioate -> Fumarate + H+ + 2-Oxopent-4-enoate in the cytosol. 2-hydroxy-6-ketononotrienedioate hydrolase (EC 3.7.1.14), encoded by k141_197_8.
- H2O + 2-Oxopent-4-enoate -> 4-Hydroxy-2-oxopentanoate in the cytosol. 2-oxopent-4-enoate hydratase (EC 4.2.1.80), encoded by k141_197_9.
- 4-Hydroxy-2-oxopentanoate -> Acetaldehyde + Pyruvate in the cytosol. 4-hydroxy-2-oxopentanoate aldolase (EC 4.1.2.n4, 4.1.3.39), encoded by k141_197_11.
- Acetaldehyde + H2O + Nicotinamide adenine dinucleotide -> Acetate + 2 H+ + Nicotinamide adenine dinucleotide - reduced in the cytosol. Aldehyde dehydrogenase (acetaldehyde, NAD) (EC 1.2.1.3, 1.2.1.5), encoded by k141_192_13 or k141_216_51 or k141_254_43 or k141_41_54 or k141_43_4.
- Acetaldehyde + H2O + Nicotinamide adenine dinucleotide phosphate -> Acetate + 2 H+ + Nicotinamide adenine dinucleotide phosphate - reduced in the cytosol. Aldehyde dehydrogenase (acetaldehyde, NADP) (EC 1.2.1.-, 1.2.1.4, 1.2.1.5), encoded by k141_192_13 or k141_200_15 or k141_208_5 or k141_216_51 or k141_254_43 or k141_91_17 or k141_91_23.
- 3-(3-hydroxy-phenyl)propionate + H+ + Nicotinamide adenine dinucleotide - reduced + O2 -> 3-(2,3-Dihydroxyphenyl)propanoate + H2O + Nicotinamide adenine dinucleotide in the cytosol. 3-(3-hydroxy-phenyl)propionate hydroxylase (EC 1.14.13.127), encoded by k141_197_6.
- 3-(2,3-Dihydroxyphenyl)propanoate + O2 -> H+ + 2-Hydroxy-6-oxonona-2,4-diene-1,9-dioate in the cytosol. 2,3-dihydroxypheylpropionate 1,2-dioxygenase (EC 1.13.11.16), encoded by k141_197_7.
- H2O + 2-Hydroxy-6-oxonona-2,4-diene-1,9-dioate -> H+ + 2-Oxopent-4-enoate + Succinate in the cytosol. 2-hydroxy-6-ketonona-2,4-dienedioic acid hydrolase (EC 3.7.1.14), encoded by k141_197_8.
- 1,4-alpha-D-glucan -> Maltohexaose in the cytosol. Alpha-amylase, encoded by k141_202_5.
- Maltose + Maltohexaose -> D-Glucose + Maltoheptaose in the cytosol. Amylomaltase (maltohexaose) (EC 2.4.1.25), encoded by k141_124_74.
- D-Glucose <-> D-Fructose in the cytosol. Xylose isomerase (EC 5.3.1.5), encoded by k141_97_3.
- ATP + D-Fructose -> ADP + D-Fructose 6-phosphate + H+ in the cytosol. Hexokinase (D-fructose:ATP) (EC 2.7.1.1, 2.7.1.4), encoded by k141_111_17 or k141_197_46 or k141_257_6 or k141_41_80.
- Allulose 6-phosphate <-> D-Fructose 6-phosphate in the cytosol. Allulose 6-phosphate epimerase (EC 5.1.3.-), encoded by k141_35_116.
- D-Fructose 6-phosphate + H2O -> D-Fructose + Phosphate in the cytosol. D-fructose 6-phosphate phosphatase, encoded by k141_190_57 or k141_214_12 or k141_43_34 or k141_78_58 or k141_96_106.
- D-Mannitol 1-phosphate + Nicotinamide adenine dinucleotide <-> D-Fructose 6-phosphate + H+ + Nicotinamide adenine dinucleotide - reduced in the cytosol. Mannitol-1-phosphate 5-dehydrogenase (EC 1.1.1.17), encoded by k141_192_4.
- D-Mannose 6-phosphate <-> D-Fructose 6-phosphate in the cytosol. Mannose-6-phosphate isomerase (EC 5.3.1.8), encoded by k141_162_2 or k141_169_43.
- Nicotinamide adenine dinucleotide + D-Sorbitol 6-phosphate <-> D-Fructose 6-phosphate + H+ + Nicotinamide adenine dinucleotide - reduced in the cytosol. Sorbitol-6-phosphate dehydrogenase (EC 1.1.1.140), encoded by k141_43_45.
- H2O + Maltoheptaose -> D-Glucose + Maltohexaose in the cytosol. Maltodextrin glucosidase (maltoheptaose) (EC 3.2.1.20), encoded by k141_186_12 or k141_190_61 or k141_199_13.
- H2O + Maltohexaose -> D-Glucose + Maltopentaose in the cytosol. Maltodextrin glucosidase (maltohexaose) (EC 3.2.1.20), encoded by k141_186_12 or k141_190_61 or k141_199_13.
- Maltose + Maltopentaose -> D-Glucose + Maltohexaose in the cytosol. Amylomaltase (maltopentaose) (EC 2.4.1.25), encoded by k141_124_74.
- Maltohexaose + Phosphate <-> D-Glucose 1-phosphate + Maltopentaose in the cytosol. Maltodextrin phosphorylase (maltohexaose) (EC 2.4.1.1), encoded by k141_124_75.
- Maltopentaose + Phosphate <-> D-Glucose 1-phosphate + Maltotetraose in the cytosol. Maltodextrin phosphorylase (maltopentaose) (EC 2.4.1.1), encoded by k141_124_75.
- Maltoheptaose + Phosphate <-> D-Glucose 1-phosphate + Maltohexaose in the cytosol. Maltodextrin phosphorylase (maltoheptaose) (EC 2.4.1.1), encoded by k141_124_75.
- D-Glucose 1-phosphate <-> D-Glucose 6-phosphate in the cytosol. Phosphoglucomutase (EC 5.4.2.2, 5.4.2.5, 5.4.2.8), encoded by k141_124_169 or k141_169_44 or k141_216_63 or k141_219_42 or k141_256_51 or k141_43_34 or k141_69_47.
- D-Glucose 6-phosphate + UDPglucose -> H+ + Alpha,alpha'-Trehalose 6-phosphate + UDP in the cytosol. Alpha,alpha-trehalose-phosphate synthase (UDP-forming) (EC 2.4.1.15), encoded by k141_202_32.
- H2O + Alpha,alpha'-Trehalose 6-phosphate -> D-Glucose 6-phosphate + D-Glucose in the cytosol. Trehalose-6-phosphate hydrolase (EC 3.2.1.122, 3.2.1.93), encoded by k141_186_12.
- H2O + Alpha,alpha'-Trehalose 6-phosphate -> Phosphate + Trehalose in the cytosol. Trehalose-phosphatase (EC 3.1.3.12), encoded by k141_202_31 or k141_202_32 or k141_216_62 or k141_80_20.
- Trehalose <-> Maltose in the cytosol. Maltose trehalose isomerase (EC 5.4.99.16), encoded by k141_186_12 or k141_192_34.
- Maltose + Maltotriose -> D-Glucose + Maltotetraose in the cytosol. Amylomaltase (maltotriose) (EC 2.4.1.25), encoded by k141_124_74.
- Maltose + Maltotetraose -> D-Glucose + Maltopentaose in the cytosol. Amylomaltase (maltotetraose) (EC 2.4.1.25), encoded by k141_124_74.
- H2O + Maltopentaose -> D-Glucose + Maltotetraose in the cytosol. Maltodextrin glucosidase (maltopentaose) (EC 3.2.1.20, 3.2.1.74), encoded by k141_186_12 or k141_190_61 or k141_199_13.
- H2O + Maltotetraose -> D-Glucose + Maltotriose in the cytosol. Maltodextrin glucosidase (maltotetraose), encoded by k141_186_12 or k141_190_61 or k141_199_13.
- H2O + Maltotriose -> D-Glucose + Maltose in the cytosol. Maltodextrin glucosidase (maltotriose) (EC 3.2.1.20), encoded by k141_186_12 or k141_190_61 or k141_199_13.
- H2O + Trehalose -> 2 D-Glucose in the cytosol. Alpha,alpha-trehalase (EC 3.2.1.28), encoded by k141_184_3 or k141_65_19.
- Phosphate + Trehalose -> D-Glucose 1-phosphate + D-Glucose in the cytosol. TREP, encoded by k141_216_62.
- Alpha-D-Galactose 1-phosphate + UDPglucose <-> D-Glucose 1-phosphate + UDPgalactose in the cytosol. UDPglucose--hexose-1-phosphate uridylyltransferase (EC 2.7.7.12), encoded by k141_190_124.
- UDPglucose <-> UDPgalactose in the cytosol. UDPglucose 4-epimerase (EC 5.1.3.2), encoded by k141_169_51 or k141_190_123 or k141_256_45.
- 1,4-alpha-D-glucan -> Maltohexaose in the periplasm. Alpha-amylase (periplasm), encoded by k141_192_34.
- Arbutin 6-phosphate + H2O -> D-Glucose 6-phosphate + Hydroquinone in the cytosol. Arbutin 6-phosphate glucohydrolase (EC 3.2.1.86), encoded by k141_132_24 or k141_41_42 or k141_43_56 or k141_75_24 or (k141_41_42 and k141_75_24).
- N-acetylmuramate 6-phosphate + H2O -> N-Acetyl-D-glucosamine 6-phosphate + D-Lactate in the cytosol. N-acetylmuramate 6-phosphate hydrolase (EC 4.2.1.126), encoded by k141_254_25.
- N-Acetyl-D-glucosamine 6-phosphate + H2O -> Acetate + D-Glucosamine 6-phosphate in the cytosol. N-acetylglucosamine-6-phosphate deacetylase (EC 3.5.1.25), encoded by k141_219_31 or k141_80_39.
- D-Glucosamine 6-phosphate + H2O -> D-Fructose 6-phosphate + Ammonium in the cytosol. Glucosamine-6-phosphate deaminase (EC 3.5.99.6), encoded by k141_219_32 or k141_69_76.
- N-Acetyl-D-mannosamine 6-phosphate <-> N-Acetyl-D-glucosamine 6-phosphate in the cytosol. N-acetylmannosamine 6-phosphate epimerase (EC 5.1.3.9), encoded by k141_69_5.
- N-Acetylneuraminate -> N-Acetyl-D-mannosamine + Pyruvate in the cytosol. N-Acetylneuraminate lyase (EC 4.1.3.3), encoded by k141_69_3.
- N-Acetyl-D-mannosamine + ATP -> N-Acetyl-D-mannosamine 6-phosphate + ADP + H+ in the cytosol. N-acetyl-D-mannosamine kinase (EC 2.7.1.60), encoded by k141_69_6.
- Adenosine + H2O -> Adenine + D-Ribose in the cytosol. Adenosine hydrolase (EC 3.2.2.1, 3.2.2.7, 3.2.2.8), encoded by k141_219_15 or k141_255_81.
- ATP + D-Ribose -> ADP + H+ + Alpha-D-Ribose 5-phosphate in the cytosol. Ribokinase (EC 2.7.1.15), encoded by k141_224_26 or k141_60_6.
- Alpha-D-Ribose 1-phosphate <-> Alpha-D-Ribose 5-phosphate in the cytosol. Phosphopentomutase (EC 5.4.2.2, 5.4.2.7), encoded by k141_113_29 or k141_124_37 or k141_169_44 or k141_69_47.
- H2O + Alpha-D-Ribose 5-phosphate -> Phosphate + D-Ribose in the cytosol. Ribose 5-phosphate phosphatase, encoded by k141_190_57 or k141_214_12 or k141_219_29 or k141_43_34 or k141_96_106.
- Butanol + Nicotinamide adenine dinucleotide <-> Butanal + H+ + Nicotinamide adenine dinucleotide - reduced in the cytosol. Alcohol dehydrogenase (butanol) (EC 1.1.1.-), encoded by k141_13_48 or k141_192_11.
- Butanal + H2O + Nicotinamide adenine dinucleotide -> Butyrate (n-C4:0) + 2 H+ + Nicotinamide adenine dinucleotide - reduced in the cytosol. Aldehyde dehydrogenase (butanal, NAD), encoded by k141_216_51.
- Acetyl-CoA + Butyrate (n-C4:0) -> Acetate + Butanoyl-CoA in the cytosol. Acetyl-CoA:butyrate-CoA transferase (EC 2.8.3.8), encoded by k141_96_31 and k141_96_32.
- H2O + Nicotinamide adenine dinucleotide + Phenylacetaldehyde <-> 2 H+ + Nicotinamide adenine dinucleotide - reduced + Phenylacetic acid in the cytosol. Aldehyde dehydrogenase (phenylacetaldehyde, NAD) (EC 1.2.1.39, 1.2.1.5), encoded by k141_192_13 or k141_216_51 or k141_254_43 or k141_3_33.
- H2O + Nicotinamide adenine dinucleotide phosphate + Propanal -> 2 H+ + Nicotinamide adenine dinucleotide phosphate - reduced + Propionate (n-C3:0) in the cytosol. Aldehyde dehydrogenase (propanal, NADP), encoded by k141_192_13 or k141_208_5 or k141_91_23.
- D-Allose + ATP -> ADP + D-Allose 6-phosphate + H+ in the cytosol. Allose kinase (EC 2.7.1.55), encoded by k141_35_117.
- D-Allose 6-phosphate <-> Allulose 6-phosphate in the cytosol. Allose 6-phosphate isomerase (EC 5.3.1.6), encoded by k141_35_110.
- Allantoate + 2 H2O + 2 H+ -> CO2 + 2 Ammonium + (-)-Ureidoglycolate in the cytosol. Allantoate amidohydrolase (EC 3.5.3.9), encoded by k141_70_17 or k141_70_18.
- D-Altronate -> 2-Dehydro-3-deoxy-D-gluconate + H2O in the cytosol. Altronate hydrolase (EC 4.2.1.7), encoded by k141_189_7.
- 2-Dehydro-3-deoxy-D-gluconate + ATP -> 2-Dehydro-3-deoxy-D-gluconate 6-phosphate + ADP + H+ in the cytosol. 2-dehydro-3-deoxygluconokinase (EC 2.7.1.178, 2.7.1.45), encoded by k141_194_3 or k141_257_6 or k141_60_6.
- D Arabinose <-> D-Ribulose in the cytosol. L-fucose isomerase (EC 5.3.1.3), encoded by k141_220_74.
- L-Arabinose <-> L-Ribulose in the cytosol. L-arabinose isomerase (EC 5.3.1.4, 5.3.1.5), encoded by k141_255_49.
- ATP + L-Ribulose -> ADP + H+ + L-Ribulose 5-phosphate in the cytosol. L-ribulokinase (L-ribulose) (EC 2.7.1.16), encoded by k141_220_73 or k141_255_48.
- L-Ribulose 5-phosphate <-> D-Xylulose 5-phosphate in the cytosol. L-ribulose-phosphate 4-epimerase (EC 5.1.3.4), encoded by k141_124_43 or k141_192_22 or k141_255_50 or k141_35_6.
- L-ascorbate-6-phosphate + H2O -> 3-keto-L-gulonate-6-phosphate + H+ in the cytosol. L-ascorbate 6-phosphate lactonase (EC 3.1.1.-), encoded by k141_35_12.
- 3-keto-L-gulonate-6-phosphate + H+ -> CO2 + L-Xylulose 5-phosphate in the cytosol. 3-keto-L-gulonate 6-phosphate decarboxylase (EC 4.1.1.85), encoded by k141_192_24 or k141_35_8.
- L-Xylulose 5-phosphate -> L-Ribulose 5-phosphate in the cytosol. L-xylulose 5-phosphate 3-epimerase (EC 5.-.-.-, 5.1.3.22), encoded by k141_192_23 or k141_35_7.
- 6-Phospho-beta-D-glucosyl-(1,4)-D-glucose + H2O -> D-Glucose 6-phosphate + D-Glucose in the cytosol. 6-phospho-beta-glucosidase, encoded by k141_132_24 or k141_41_42 or k141_43_56 or k141_75_24.
- Cyclic diguanosine monophosphate + H2O -> 5-Phosphoguanylyl(3->5)guanosine + H+ in the cytosol. 3,5-cyclic-nucleotide phosphodiesterase, encoded by k141_122_13 or k141_169_11 or k141_216_32 or k141_221_21 or k141_257_5 or k141_257_9 or k141_41_138 or k141_96_30 or k141_99_46.
- Trans-Cinnamate + H+ + Nicotinamide adenine dinucleotide - reduced + O2 -> Cis-3-(3-carboxyethenyl)-3,5-cyclohexadiene-1,2-diol + Nicotinamide adenine dinucleotide in the cytosol. Cinnamate dioxygenase (EC 1.14.12.19), encoded by k141_232_17 and k141_232_18 and k141_232_19 and k141_232_21.
- Cis-3-(3-carboxyethenyl)-3,5-cyclohexadiene-1,2-diol + Nicotinamide adenine dinucleotide -> 2,3-dihydroxicinnamic acid + H+ + Nicotinamide adenine dinucleotide - reduced in the cytosol. 2,3-dihydroxycinnamate dehydrogenase (EC 1.3.1.87), encoded by k141_232_20.
- Cytidine + H2O -> Cytosine + D-Ribose in the cytosol. Cytidine hydrolase (EC 3.2.2.3, 3.2.2.8), encoded by k141_182_30 or k141_219_15 or k141_255_81.
- 2,3-diaminopropionate + H2O + H+ -> 2 Ammonium + Pyruvate in the cytosol. 2,3-diaminopropionate amonnia lyase (EC 4.3.1.15), no gene assigned.
- Diacetylchitobiose-6-phosphate + H2O -> N-Acetyl-D-glucosamine 6-phosphate + N-Acetyl-D-glucosamine in the cytosol. Diacetylchitobiose-6-phosphate hydrolase, encoded by k141_41_42.
- 2,5-diketo-D-gluconate + H+ + Nicotinamide adenine dinucleotide phosphate - reduced -> 2-Dehydro-L-gulonate + Nicotinamide adenine dinucleotide phosphate in the cytosol. 2,5-diketo-D-gluconate reductase, encoded by k141_193_91 or k141_91_24.
- 2-Dehydro-L-gulonate + H+ + Nicotinamide adenine dinucleotide - reduced -> D-Gluconate + Nicotinamide adenine dinucleotide in the cytosol. 2-Dehydro-L-gulonate reductase to gluconate (NADH), encoded by k141_97_17.
- 2-Dehydro-L-gulonate + H+ + Nicotinamide adenine dinucleotide phosphate - reduced -> D-Gluconate + Nicotinamide adenine dinucleotide phosphate in the cytosol. 2-Dehydro-L-gulonate reductase to gluconate (NADPH), encoded by k141_97_17.
- 2-Dehydro-L-gulonate + H+ + Nicotinamide adenine dinucleotide - reduced -> L-Idonate + Nicotinamide adenine dinucleotide in the cytosol. 2-dehydro-L-gulonate reductase (NADH), encoded by k141_97_17.
- 2-Dehydro-L-gulonate + H+ + Nicotinamide adenine dinucleotide phosphate - reduced -> L-Idonate + Nicotinamide adenine dinucleotide phosphate in the cytosol. 2-dehydro-L-gulonate reductase (NADPH), encoded by k141_97_17.
- 2,5-diketo-D-gluconate + H+ + Nicotinamide adenine dinucleotide - reduced -> 5-Dehydro-D-gluconate + Nicotinamide adenine dinucleotide in the cytosol. 2,5-diketo-D-gluconate reductase (NADH), encoded by k141_97_17.
- 2,5-diketo-D-gluconate + H+ + Nicotinamide adenine dinucleotide phosphate - reduced -> 5-Dehydro-D-gluconate + Nicotinamide adenine dinucleotide phosphate in the cytosol. 2,5-diketo-D-gluconate reductase (NADPH) (EC 1.1.1.215), encoded by k141_97_17.
- ATP + Deoxyribose -> 2-Deoxy-D-ribose 5-phosphate + ADP + H+ in the cytosol. Deoxyribokinase (EC 2.7.1.15), encoded by k141_224_26 or k141_60_6.
- 2-Deoxy-D-ribose 5-phosphate -> Acetaldehyde + Glyceraldehyde 3-phosphate in the cytosol. Deoxyribose-phosphate aldolase (EC 4.1.2.4), encoded by k141_113_31.
- 2-Deoxy-D-ribose 1-phosphate <-> 2-Deoxy-D-ribose 5-phosphate in the cytosol. Phosphopentomutase 2 (deoxyribose) (EC 5.4.2.7), encoded by k141_113_29.
- D-tartrate -> H2O + Oxaloacetate in the cytosol. D(-)-tartrate dehydratase (EC 4.2.1.81), encoded by k141_162_1 or k141_35_79 or k141_43_113.
- D-Fructose 1-phosphate + H2O -> D-Fructose + Phosphate in the cytosol. D-fructose 1-phosphate phosphatase, encoded by k141_190_57 or k141_214_12 or k141_43_34 or k141_96_106.
- L-Fucose <-> L-fuculose in the cytosol. L-fucose isomerase (EC 5.3.1.3), encoded by k141_220_74.
- ATP + L-fuculose -> ADP + L-Fuculose 1-phosphate + H+ in the cytosol. L-fuculokinase (EC 2.7.1.51), encoded by k141_220_73.
- H2O + Sucrose 6-phosphate -> D-Fructose + D-Glucose 6-phosphate in the cytosol. Beta-fructofuranosidase (EC 3.2.1.26), no gene assigned.
- ATP + D-Fructose 1-phosphate -> ADP + D-Fructose 1,6-bisphosphate + H+ in the cytosol. Fructose-1-phosphate kinase (EC 2.7.1.56), encoded by k141_122_22.
- Glycerol 2-phosphate + H2O -> Glycerol + Phosphate in the cytosol. Glycerol-2-phosphate phosphatase (EC 3.1.3.19), encoded by k141_232_12.
- Glycerol 2-phosphate + H2O -> Glycerol + Phosphate in the periplasm. Glycerol 2-phosphate phosphatase (periplasmic) (EC 3.1.3.19), encoded by k141_197_35 or k141_57_17.
- D-Galactarate -> 5-Dehydro-4-deoxy-D-glucarate + H2O in the cytosol. Galactarate dehydratase (EC 4.2.1.42), encoded by k141_7_66 or k141_80_30.
- 5-Dehydro-4-deoxy-D-glucarate -> 2-Hydroxy-3-oxopropanoate + Pyruvate in the cytosol. 5-dehydro-4-deoxyglucarate aldolase (EC 4.1.2.20), encoded by k141_80_28.
- Hydroxypyruvate <-> 2-Hydroxy-3-oxopropanoate in the cytosol. Hydroxypyruvate isomerase (EC 5.3.1.22), encoded by k141_200_6 or k141_43_82.
- 2-Hydroxy-3-oxopropanoate + H+ + Nicotinamide adenine dinucleotide - reduced <-> (R)-Glycerate + Nicotinamide adenine dinucleotide in the cytosol. Tartronate semialdehyde reductase (EC 1.1.1.60), encoded by k141_200_5 or k141_80_27.
- L-Galactonate + Nicotinamide adenine dinucleotide -> H+ + Nicotinamide adenine dinucleotide - reduced + D-Tagaturonate in the cytosol. L-galactonate oxidoreductase (EC 1.1.1.), encoded by k141_113_54.
- D-Galacturonate <-> D-Tagaturonate in the cytosol. Glucuronate isomerase (D-galacturonate) (EC 5.3.1.12), encoded by k141_189_6.
- D-Altronate + Nicotinamide adenine dinucleotide <-> H+ + Nicotinamide adenine dinucleotide - reduced + D-Tagaturonate in the cytosol. Tagaturonate reductase (EC 1.1.1.58), encoded by k141_132_12.
- D-Galactonate -> 2-Dehydro-3-deoxy-D-galactonate + H2O in the cytosol. Galactonate dehydratase (EC 4.2.1.140, 4.2.1.6), encoded by k141_214_17.
- 2-Dehydro-3-deoxy-D-galactonate + ATP -> 2-Dehydro-3-deoxy-D-galactonate 6-phosphate + ADP + H+ in the cytosol. 2-dehydro-3-deoxygalactonokinase (EC 2.7.1.178, 2.7.1.58), encoded by k141_214_15.
- Beta D-Galactose -> D-Galactose in the periplasm. Aldose-1-epimerase (EC 5.1.3.3), encoded by k141_190_126.
- H2O + Melibiose -> D-Galactose + D-Glucose in the cytosol. A-galactosidase (melibiose) (EC 3.2.1.22), encoded by k141_190_61 or k141_199_13 or k141_35_81.
- ATP + D-Galactose <-> ADP + Alpha-D-Galactose 1-phosphate + H+ in the cytosol. Galactokinase (EC 2.7.1.6), encoded by k141_169_47 or k141_190_125.
- D-Glucarate -> 5-Dehydro-4-deoxy-D-glucarate + H2O in the cytosol. Glucarate dehydratase (EC 4.2.1.40), encoded by k141_220_88 or k141_220_89.
- Galactitol 1-phosphate + Nicotinamide adenine dinucleotide <-> H+ + Nicotinamide adenine dinucleotide - reduced + D-Tagatose 6-phosphate in the cytosol. Galactitol-1-phosphate dehydrogenase (EC 1.1.1.251), encoded by k141_106_32 or k141_169_3 or k141_256_47 or k141_57_22.
- ATP + D-Tagatose 6-phosphate -> ADP + H+ + D-Tagatose 1,6-biphosphate in the cytosol. Phosphofructokinase (EC 2.7.1.11, 2.7.1.144, 2.7.1.56), encoded by k141_207_2 or k141_41_31 or k141_7_18.
- Glycolate + Ubiquinone-8 -> Glyoxylate + Ubiquinol-8 in the cytosol. Glycolate oxidase, encoded by k141_45_46 or (k141_45_44 and k141_45_45 and k141_45_46).
- Glycolate + Menaquinone 8 -> Glyoxylate + Menaquinol 8 in the cytosol. Glycolate oxidase, encoded by k141_45_46 or (k141_45_44 and k141_45_45 and k141_45_46).
- 2-Demethylmenaquinone 8 + Glycolate -> 2-Demethylmenaquinol 8 + Glyoxylate in the cytosol. Glycolate oxidase, encoded by k141_45_46 or (k141_45_44 and k141_45_45 and k141_45_46).
- 3-Phosphohydroxypyruvate + H2O -> Hydroxypyruvate + Phosphate in the cytosol. 3-phosphohydroxypyruvate phosphatase, encoded by k141_41_120.
- H+ + Hydroxypyruvate + Nicotinamide adenine dinucleotide - reduced -> (R)-Glycerate + Nicotinamide adenine dinucleotide in the cytosol. Hydroxypyruvate reductase (NADH) (EC 1.1.1.26, 1.1.1.29, 1.1.1.81), encoded by k141_185_4 or k141_195_111 or k141_220_62 or k141_75_14 or k141_97_17.
- H+ + Hydroxypyruvate + Nicotinamide adenine dinucleotide phosphate - reduced -> (R)-Glycerate + Nicotinamide adenine dinucleotide phosphate in the cytosol. Hydroxypyruvate reductase (NADPH) (EC 1.1.1.79, 1.1.1.81), encoded by k141_195_111 or k141_75_14 or k141_97_17.
- Myo-Inositol + O2 <-> D-Glucuronate + H2O + H+ in the cytosol. Myo-Inositol:oxygen oxidoreductase (EC 1.13.99.1), encoded by k141_124_154.
- D-Glucuronate <-> D-Fructuronate in the cytosol. Glucuronate isomerase (D-glucuronate) (EC 5.3.1.12), encoded by k141_189_6.
- D-Mannonate + Nicotinamide adenine dinucleotide <-> D-Fructuronate + H+ + Nicotinamide adenine dinucleotide - reduced in the cytosol. Mannonate oxidoreductase (EC 1.1.1.57), encoded by k141_132_39 or k141_198_13.
- H2O + Lactose -> D-Galactose + D-Glucose in the cytosol. B-galactosidase (EC 3.2.1.108, 3.2.1.23), encoded by k141_197_3 or k141_52_3 or k141_63_17.
- H2O + Lactose -> D-Galactose + D-Glucose in the periplasm. B-galactosidase (EC 3.2.1.108, 3.2.1.23), encoded by k141_63_17.
- L-Lyxose -> L-Xylulose in the cytosol. Lyxose isomerase (EC 5.3.1.-), encoded by k141_7_4.
- ATP + L-Xylulose -> ADP + H+ + L-Xylulose 5-phosphate in the cytosol. L-xylulokinase (EC 2.7.1.53), encoded by k141_192_25 or k141_255_48.
- D-Malate + Nicotinamide adenine dinucleotide -> CO2 + Nicotinamide adenine dinucleotide - reduced + Pyruvate in the cytosol. Malate decarboxylating oxidoreductase (decarboxylating) (EC 1.1.1.83), encoded by k141_41_107.
- H2O + 2(alpha-D-Mannosyl-6-phosphate)-D-glycerate -> (R)-Glycerate + D-Mannose 6-phosphate in the cytosol. 2-O-alpha-mannosyl-6-phosphate-D-glycerate hydrolase (EC 3.2.1.170), no gene assigned.
- H2O + D-Mannose 6-phosphate -> D-Mannose + Phosphate in the cytosol. Mannose 6-phosphate phosphatase, encoded by k141_190_57 or k141_214_12 or k141_41_35 or k141_78_58.
- ATP + D-Mannose -> ADP + H+ + D-Mannose 6-phosphate in the cytosol. Hexokinase (D-mannose:ATP) (EC 2.7.1.1, 2.7.1.7), encoded by k141_195_25 or k141_197_46.
- D-Mannose 1-phosphate <-> D-Mannose 6-phosphate in the cytosol. Phosphomannomutase (EC 5.4.2.8), encoded by k141_169_44 or k141_69_47.
- H2O + 1-O-methyl-Beta-D-glucuronate -> D-Glucuronate + Methanol in the cytosol. 1-O-Methyl-Beta-D-glucuronidase, encoded by k141_204_81.
- Methanol + Nicotinamide adenine dinucleotide <-> Formaldehyde + H+ + Nicotinamide adenine dinucleotide - reduced in the cytosol. Alcohol dehydrogenase (methanol) (EC 1.1.1.244), encoded by k141_192_11 or k141_197_15 or k141_41_40.
- D-Mannonate -> 2-Dehydro-3-deoxy-D-gluconate + H2O in the cytosol. D-mannonate hydrolyase (EC 4.2.1.8), encoded by k141_198_12.
- 2-Oxobutanoate + Coenzyme A -> Formate + Propanoyl-CoA in the cytosol. 2-Oxobutanoate formate lyase (EC 2.3.1.54), encoded by k141_232_60 or k141_36_6 or k141_7_56 or (k141_190_55 and k141_7_56) or (k141_36_6 and k141_36_7) or (k141_36_7 and k141_80_19) or (k141_232_60 and k141_36_6 and k141_36_7).
- Formyl-CoA(4-) + Oxalate <-> Formate + Oxalyl-CoA in the cytosol. Formyl-CoA Transferase (EC 2.8.3.16), encoded by k141_114_2.
- H+ + Oxalyl-CoA -> CO2 + Formyl-CoA(4-) in the cytosol. Oxalyl-CoA decarboxylase (EC 4.1.1.8), encoded by k141_114_3.
- H+ + Nicotinamide adenine dinucleotide phosphate - reduced + O2 + Phenylacetyl-CoA -> H2O + Nicotinamide adenine dinucleotide phosphate + Ring 1,2-epoxyphenylacetyl-CoA in the cytosol. Ring 1,2-phenylacetyl-CoA epoxidase (NADPH), encoded by k141_190_4.
- Ring 1,2-epoxyphenylacetyl-CoA <-> 2-oxepin-2(3H)-ylideneacetyl-CoA in the cytosol. Ring 1,2-epoxyphenylacetyl-CoA isomerase (oxepin-CoA forming), encoded by k141_96_78.
- 2-oxepin-2(3H)-ylideneacetyl-CoA + 2 H2O + Nicotinamide adenine dinucleotide phosphate -> 3-oxo-5,6-dehydrosuberyl-CoA + 2 H+ + Nicotinamide adenine dinucleotide phosphate - reduced in the cytosol. Oxepin-CoA hydrolase/ 3-oxo-5,6-dehydrosuberyl-CoA semialdehyde dehydrogenase (NADP+), no gene assigned.
- 3-oxo-5,6-dehydrosuberyl-CoA + Coenzyme A -> 2,3-dehydroadipyl-CoA + Acetyl-CoA in the cytosol. 3-oxo-5,6-dehydrosuberyl-CoA thiolase (EC 2.3.1.223), encoded by k141_78_90 or (k141_78_90 and k141_96_78).
- 2,3-dehydroadipyl-CoA + H2O <-> (3S)-3-Hydroxyadipyl-CoA in the cytosol. 2,3-dehydroadipyl-CoA hydratase (EC 4.2.1.17), encoded by k141_255_75 or k141_78_91 or k141_96_157.
- Acetoacetate + Acetyl-CoA -> Acetoacetyl-CoA + Acetate in the cytosol. Acetyl-CoA:acetoacetyl-CoA transferase (EC 2.8.3.8, 2.8.3.9), encoded by k141_204_2 or (k141_96_31 and k141_96_32).
- Acetyl-CoA + Hexanoate (n-C6:0) -> Acetate + Hexanoyl-CoA (n-C6:0CoA) in the cytosol. Acetyl-CoA:hexanoate-CoA transferase (EC 2.8.3.8), encoded by k141_96_31 and k141_96_32.
- 6 H2O + Myo-Inositol hexakisphosphate -> Myo-Inositol + 6 Phosphate in the periplasm. Phytase (periplasm), encoded by k141_195_145.
- H+ + D-Lactaldehyde + Nicotinamide adenine dinucleotide phosphate - reduced -> (R)-Propane-1,2-diol + Nicotinamide adenine dinucleotide phosphate in the cytosol. Propane-1,2-diol:NADP+ 1-oxidoreductase (EC 1.1.1), encoded by k141_208_5 or k141_91_24.
- H+ + Nicotinamide adenine dinucleotide - reduced + O2 + Phenylpropanoate -> Cis-3-(3-carboxyethyl)-3,5-cyclohexadiene-1,2-diol + Nicotinamide adenine dinucleotide in the cytosol. Phenylpropanoate Dioxygenase (EC 1.14.12.19), encoded by k141_232_17 and k141_232_18 and k141_232_19 and k141_232_21.
- Cis-3-(3-carboxyethyl)-3,5-cyclohexadiene-1,2-diol + Nicotinamide adenine dinucleotide -> 3-(2,3-Dihydroxyphenyl)propanoate + H+ + Nicotinamide adenine dinucleotide - reduced in the cytosol. 2,3-dihydroxyphenylpropionate dehydrogenase (EC 1.3.1.87), encoded by k141_232_20.
- H2O + Alpha-D-Ribose 5-phosphate -> Phosphate + D-Ribose in the periplasm. Ribose 5-phosphate phosphatase, encoded by k141_197_35 or k141_57_17.
- L-Rhamnose <-> L-Rhamnulose in the cytosol. L-rhamnose isomerase (EC 5.3.1.14), encoded by k141_7_4.
- ATP + L-Rhamnulose -> ADP + H+ + L-Rhamnulose 1-phosphate in the cytosol. Rhamnulokinase (EC 2.7.1.5), encoded by k141_7_5.
- H2O + D-Ribulose 5-phosphate -> Phosphate + D-Ribulose in the cytosol. Ribulose-5-Phosphate Phosphatase, encoded by k141_96_106.
- H2O + Sucrose -> D-Fructose + D-Glucose in the cytosol. Sucrose hydrolyzing enzyme (EC 2.4.1.10, 2.4.1.4, 2.4.1.9, 3.2.1.10, 3.2.1.20, 3.2.1.26, 3.2.1.48), encoded by k141_186_12.
- ATP + D-Tagatose-1-phosphate -> ADP + 3 H+ + D-Tagatose 1,6-biphosphate in the cytosol. D Tagatose 1 phosphate kinase, encoded by k141_41_31.
- L-tartrate -> H2O + Oxaloacetate in the cytosol. L(+)-tartrate dehydratase (EC 4.2.1.32), encoded by k141_52_17 and k141_52_18.
- 2-Oxoglutarate + O2 + Taurine -> Aminoacetaldehyde + CO2 + H+ + Sulfite + Succinate in the cytosol. Taurine dioxygenase (EC 1.14.11.17), encoded by k141_197_23.
- H2O + Trehalose -> 2 D-Glucose in the periplasm. Alpha,alpha-trehalase (periplasm) (EC 3.2.1.28), encoded by k141_65_19.
- H2O + UDP-N-acetyl-D-galactosamine -> N-Acetyl-D-galactosamine 1-phosphate + 2 H+ + UMP in the periplasm. UDP-N-acetyl-D-galactosamine pyrophosphohydrolase (periplasm) (EC 3.6.1.45), encoded by k141_180_3.
- N-Acetyl-D-galactosamine 1-phosphate + H2O -> N-Acetyl-D-galactosamine + Phosphate in the periplasm. N-acetyl-D-galactosamine 1-phosphatase (periplasm) (EC 3.1.3.10), no gene assigned.
- H2O + UDP-N-acetyl-D-glucosamine -> N-Acetyl-D-glucosamine 1-phosphate + 2 H+ + UMP in the periplasm. UDP-N-acetyl-D-glucosamine pyrophosphohydrolase (periplasm) (EC 3.6.1.45), encoded by k141_180_3.
- H2O + UDPgalactose -> Alpha-D-Galactose 1-phosphate + 2 H+ + UMP in the periplasm. UDPgalactose pyrophosphohydrolase (EC 3.6.1.45), encoded by k141_180_3.
- Alpha-D-Galactose 1-phosphate + H2O -> D-Galactose + Phosphate in the periplasm. D-galactose 1-phosphatase (EC 3.1.3.94), encoded by k141_195_132.
- H2O + UDPglucose -> D-Glucose 1-phosphate + 2 H+ + UMP in the periplasm. UDPglucose pyrophosphohydrolase (EC 3.6.1.45, 3.6.1.8, 3.6.1.9), encoded by k141_180_3.
- H2O + UDP-D-glucuronate -> D-Glucuronate 1-phosphate + 2 H+ + UMP in the periplasm. UDP-D-glucuronate pyrophosphohydrolase (periplasm), encoded by k141_180_3.
- H2O + Uridine -> D-Ribose + Uracil in the cytosol. Uridine hydrolase (EC 3.2.2.3), encoded by k141_182_30 or k141_219_15 or k141_255_81.
- Flavin adenine dinucleotide oxidized + Pentanoyl-CoA <-> Flavin adenine dinucleotide reduced + Pent-2-enoyl-CoA in the cytosol. Acyl-CoA dehydrogenase (pentanoyl-CoA), encoded by k141_193_80 or k141_255_72.
- D-Xylose <-> D-Xylulose in the cytosol. Xylose isomerase (EC 5.3.1.5), encoded by k141_97_3.
- ATP + D-Xylulose -> ADP + H+ + D-Xylulose 5-phosphate in the cytosol. Xylulokinase (EC 2.7.1.17), encoded by k141_255_48 or k141_97_4.
- Gamma-glutamyl-gamma-butyraldehyde + H2O + Nicotinamide adenine dinucleotide phosphate <-> Gamma-glutamyl-gamma aminobutyric acid + 2 H+ + Nicotinamide adenine dinucleotide phosphate - reduced in the cytosol. Gamma-glutamyl-gamma aminobutyric acid dehydrogenase (EC 1.2.1.-), encoded by k141_216_51.
- Gamma-glutamyl-gamma aminobutyric acid + H2O -> 4-Aminobutanoate + L-Glutamate in the cytosol. Gamma-glutamyl-gamma-aminobutyric acid hydrolase (EC 3.5.1.94), encoded by k141_216_49.
- ATP + L-Glutamate + Putrescine -> ADP + Gamma-glutamyl-putrescine + H+ + Phosphate in the cytosol. Gamma glutamyl putrescine synthase (EC 6.3.1.11), encoded by k141_216_48.
- Gamma-glutamyl-putrescine + H2O + O2 -> Gamma-glutamyl-gamma-butyraldehyde + Hydrogen peroxide + Ammonium in the cytosol. Gamma glutamyl putrescine oxidase, encoded by k141_216_52.